Path2Models BMID000000142696: Carbon fixation pathways in prokaryotes
Organism: Candidatus Carsonella ruddii CS isolate Thao2000
3 reactions and 3 genes.
The model assigns no subsystems; reactions are grouped by the KEGG pathway of their KEGG reaction, so a group may be only a fragment of its pathway. Arrows are two-way because the pipeline did not curate directions.

- H(+) + NADH(2-) + (6R)-5,10-methylenetetrahydrofolate ⇌ 5-methyltetrahydrofolate(2-) + NAD(+) in the intracellular. 5-methyltetrahydrofolate:NAD+ oxidoreductase (EC 1.5.1.20), encoded by A33Y_014. KEGG R07168.
- ADP + phosphate + succinyl-CoA(5-) ⇌ CoA + succinate(2-) + ATP in the intracellular. Succinate:CoA ligase (ADP-forming) (EC 6.2.1.4, 6.2.1.5), encoded by A33Y_0128 or A33Y_0129. KEGG R00405.
- succinyl-CoA(5-) + (S)-malate ⇌ (S)-malyl-CoA + succinate(2-) in the intracellular. succinyl-CoA:malate CoA-transferase (EC 2.8.3.-), encoded by A33Y_0128 or A33Y_0129. KEGG R00406.

Genes: A33Y_014, A33Y_0128, A33Y_0129